AGORA2 Salmonella enterica subsp salamae str 3588 07: Reactions with no subsystem
Organism: Salmonella enterica subsp salamae str 3588 07
34 reactions and 28 genes.

1. ATP synthase (four protons for one ATP), periplasmatic (ATPS4pp)
   ADP [cytosol] + 4 proton [periplasm] + hydrogenphosphate [cytosol] -> ATP [cytosol] + Water [cytosol] + 3 proton [cytosol]

2. cytochrome oxidase bd (ubiquinol-8: 2 protons), periplasmatic (CYTBDpp)
   2 proton [cytosol] + 0.5 O2 [cytosol] + Ubiquinol-8 [cytosol] -> Water [cytosol] + 2 proton [periplasm] + Ubiquinone-8 [cytosol]

3. formate dehydrogenase (quinone-8: 2 protons), periplasmatic (FDH2pp)
   Formate [cytosol] + 3 proton [cytosol] + Ubiquinone-8 [cytosol] -> Carbon dioxide [cytosol] + 2 proton [periplasm] + Ubiquinol-8 [cytosol]

4. Fe2 NAD oxidoreductase (FE2DH)
   2 Fe2+ + proton + Nicotinamide adenine dinucleotide <-> 2 Fe3+ + Nicotinamide adenine dinucleotide - reduced  (cytosol)
   Genes: SASAL_RS03210

5. bio1
   0.0079397 10-Formyltetrahydrofolate + 0.0079397 2-Demethylmenaquinone 8 + 0.0079397 5-Methyltetrahydrofolate + 0.0079397 acyl carrier protein + 0.0018061 Peptidoglycan polymer (n subunits) + 0.0079397 Adenosylcobalamin + 0.26756 L-alanine + 0.0079397 S-Adenosyl-L-methionine + 0.1934 L-arginine + 0.14833 L-asparagine + 0.14833 L-aspartate + 41.2914 ATP + 0.0079397 calcium(2+) + 0.0079397 Chloride + 0.0085871 cardiolipin (tetraoctadecanoyl, n-C18:0) + 0.0085871 cardiolipin (14-methyl-hexadecanoyl, anteiso-C17) + 0.0085871 cardiolipin (15-methyl-hexadecanoyl, iso-C17) + 0.0079397 Coenzyme A + 0.0079397 Co2+ + 0.025039 core oligosaccharide lipid A + 0.026124 CTP + 0.0079397 Cu2+ + 0.056954 L-cysteine + 0.012953 dATP + 0.01392 dCTP + 0.01392 dGTP + DNA replication + 0.012953 dTTP + 0.0079397 Flavin adenine dinucleotide oxidized + 0.0079397 Fe2+ + 0.0079397 Fe3+ + 0.261 L-glutamine + 0.261 L-glutamate + 0.40933 Glycine + 0.0079397 Reduced glutathione + 0.042403 GTP + 41.257 proton + 0.081948 L-histidine + 0.27043 L-isoleucine + 0.0079397 potassium + 0.02504 KDO(2)-lipid IV(A) with laurate + 0.34746 L-leucine + 0.3237 L-lysine + 0.1135 L-methionine + 0.0079397 magnesium + 0.0079397 Mn2+ + 0.0079397 Menaquinone 8 + 0.0079397 Nicotinamide adenine dinucleotide + 0.0079397 Nicotinamide adenine dinucleotide phosphate + 0.0085871 phosphatidylethanolamine (dioctadecanoyl, n-C18:0) + 0.0085871 Phosphatidylethanolamine (14-methyl-hexadecanoyl, anteiso-C17) + 0.0085871 Phosphatidylethanolamine (15-methyl-hexadecanoyl, iso-C17) + 0.0085871 Phosphatidylglycerol (dioctadecanoyl, n-C18:0) + 0.0085871 Phosphatidylglycerol (14-methyl-hexadecanoyl, anteiso-C17) + 0.0085871 Phosphatidylglycerol (15-methyl-hexadecanoyl, iso-C17) + 0.17619 L-phenylalanine + 0.0079397 Protoheme + 0.16103 L-proline + Protein biosynthesis + 0.0079397 Putrescine + 0.0079397 Pyridoxal 5-phosphate + 0.0079397 Ubiquinone-8 + 0.0079397 Riboflavin + RNA transcription + 0.21675 L-serine + 0.0079397 Siroheme + 0.0079397 sulfate + 0.0079397 Spermidine + 0.0079397 5,6,7,8-Tetrahydrofolate + 0.0079397 Thiamine diphosphate + 0.18684 L-threonine + 0.054496 L-tryptophan + 0.11104 L-tyrosine + 0.0018061 Undecaprenyl diphosphate + 0.028225 UTP + 0.30772 L-valine + 0.0079397 Zinc -> 0.0072242 Peptidoglycan polymer (n-1 subunits) + 41.257 ADP + 0.0079397 apoprotein + Produced biomass + 0.0079397 Cobinamide + 0.0079397 5,6-Dimethylbenzimidazole + 45.354 Water + 41.2491 hydrogenphosphate + 0.18489 Diphosphate  (cytosol)

6. flavin reductase (NAD) (FLVRx), EC 1.5.1.36, 1.5.1.41
   proton + Nicotinamide adenine dinucleotide - reduced + Riboflavin -> Nicotinamide adenine dinucleotide + Reduced riboflavin  (cytosol)
   Genes: SASAL_RS04990

7. frdo (FRDO), EC 1.18.1.2
   Reduced ferredoxin + Nicotinamide adenine dinucleotide phosphate -> Oxidized ferredoxin + proton + Nicotinamide adenine dinucleotide phosphate - reduced  (cytosol)
   Genes: WP_024136909.1 or SASAL_RS10535

8. hydrogenase (ubiquinone-8: 2 protons), periplasmatic (HYD1pp)
   Hydrogen [cytosol] + 2 proton [cytosol] + Ubiquinone-8 [cytosol] -> 2 proton [periplasm] + Ubiquinol-8 [cytosol]

9. NADH dehydrogenase (ubiquinone-8 ) (NADH5), EC 1.6.5.3
   proton + Nicotinamide adenine dinucleotide - reduced + Ubiquinone-8 -> Nicotinamide adenine dinucleotide + Ubiquinol-8  (cytosol)
   Genes: WP_000211060.1 or SASAL_RS01310 or SASAL_RS12835

10. NADH dehydrogenase (ubiquinone-8 & 3.5 protons), periplasmatic (NADH6pp)
   4.5 proton [cytosol] + Nicotinamide adenine dinucleotide - reduced [cytosol] + Ubiquinone-8 [cytosol] -> 3.5 proton [periplasm] + Nicotinamide adenine dinucleotide [cytosol] + Ubiquinol-8 [cytosol]

11. Nitrate reductase (Ubiquinol-8), periplasmatic (NO3R1pp)
   2 proton [cytosol] + Nitrate [cytosol] + Ubiquinol-8 [cytosol] -> Water [cytosol] + 2 proton [periplasm] + Nitrite [cytosol] + Ubiquinone-8 [cytosol]

12. nitrite Reductase (NADH) (NTRIR2x), EC 1.7.1.15
   5 proton + 3 Nicotinamide adenine dinucleotide - reduced + Nitrite -> 2 Water + 3 Nicotinamide adenine dinucleotide + Ammonium  (cytosol)
   Genes: 1078775.3.2657_51.peg or 1078775.3.2658_50.peg

13. Nitrite reductase (NADP) (NTRIR2y), EC 1.7.1.4
   5 proton + 3 Nicotinamide adenine dinucleotide phosphate - reduced + Nitrite -> 2 Water + 3 Nicotinamide adenine dinucleotide phosphate + Ammonium  (cytosol)
   Genes: 1078775.3.2657_51.peg or 1078775.3.2658_50.peg

14. Cytochrome c nitrite reductase (NTRIR5), EC 1.7.2.2
   6 Ferricytochrome c + 2 Water + Ammonium <-> 6 Ferrocytochrome C + 8 proton + Nitrite  (cytosol)
   Genes: SASAL_RS09600

15. Respiratory nitrate reductase, periplasmic (Ubiquinol), periplasmatic (NO3rPuqpp)
   Nitrate [periplasm] + Ubiquinol-8 [cytosol] -> Water [periplasm] + Nitrite [periplasm] + Ubiquinone-8 [cytosol]

16. Ammonia-forming cytochrome c nitrite reductase, periplasmic (Menaquinol), periplasmatic (NO2rPmqpp)
   2 proton [periplasm] + 3 Menaquinol 8 [cytosol] + Nitrite [periplasm] -> 2 Water [periplasm] + 3 Menaquinone 8 [cytosol] + Ammonium [periplasm]

17. Hydrogenase (menaquinone8: 2 protons), periplasmatic (HYD2pp)
   Hydrogen [cytosol] + 2 proton [cytosol] + Menaquinone 8 [cytosol] -> 2 proton [periplasm] + Menaquinol 8 [cytosol]

18. Cytochrome oxidase, proton pump (Menaquinol), periplasmatic (CYOmqpp)
   4 proton [cytosol] + Menaquinol 8 [cytosol] + 0.5 O2 [cytosol] -> Water [cytosol] + 4 proton [periplasm] + Menaquinone 8 [cytosol]

19. NADH dehydrogenase (menaquinone-8 & 0 protons) (NADH10), EC 1.6.5.3
   proton + Menaquinone 8 + Nicotinamide adenine dinucleotide - reduced -> Menaquinol 8 + Nicotinamide adenine dinucleotide  (cytosol)
   Genes: SASAL_RS12835 or SASAL_RS01310 or WP_000211060.1

20. cytochrome oxidase bd (menaquinol-8: 2 protons), periplasmatic (CYTBD2pp)
   2 proton [cytosol] + Menaquinol 8 [cytosol] + 0.5 O2 [cytosol] -> Water [cytosol] + 2 proton [periplasm] + Menaquinone 8 [cytosol]

21. Dimethyl sulfoxide reductase (Menaquinol 8) (DMSOR1), EC 1.8.5.3
   Dimethyl sulfoxide + Menaquinol 8 -> Dimethyl sulfide + Water + Menaquinone 8  (cytosol)
   Genes: (SASAL_RS05610 or SASAL_RS02625 or SASAL_RS09365) and (SASAL_RS26985 or SASAL_RS18060 or SASAL_RS09360 or SASAL_RS05605) and (SASAL_RS09355 or SASAL_RS18065 or SASAL_RS05600 or SASAL_RS02610)

22. Dimethyl sulfoxide reductase (Menaquinol), periplasmatic (DMSORmqpp)
   Dimethyl sulfoxide [periplasm] + Menaquinol 8 [cytosol] -> Dimethyl sulfide [periplasm] + Water [periplasm] + Menaquinone 8 [cytosol]

23. Nitrate reductase (Menaquinol-8), periplasmatic (NO3R2pp)
   2 proton [cytosol] + Menaquinol 8 [cytosol] + Nitrate [cytosol] -> Water [cytosol] + 2 proton [periplasm] + Menaquinone 8 [cytosol] + Nitrite [cytosol]

24. Respiratory nitrate reductase, periplasmic (Menaquinol), periplasmatic (NO3rPmqpp)
   Menaquinol 8 [cytosol] + Nitrate [periplasm] -> Water [periplasm] + Menaquinone 8 [cytosol] + Nitrite [periplasm]

25. Ammonia-forming cytochrome c nitrite reductase, periplasmic (Ubiquinol), periplasmatic (NO2rPuqpp)
   2 proton [periplasm] + Nitrite [periplasm] + 3 Ubiquinol-8 [cytosol] -> 2 Water [periplasm] + Ammonium [periplasm] + 3 Ubiquinone-8 [cytosol]

26. Trimethylamine N-oxide reductase (menaquinol 8) (TMAOR1), EC 1.6.6.9
   proton + Menaquinol 8 + Trimethylamine N-oxide -> Water + Menaquinone 8 + trimethylamine  (cytosol)
   Genes: (SASAL_RS05610 or SASAL_RS02625 or SASAL_RS09365) and (SASAL_RS26985 or SASAL_RS09360 or SASAL_RS18060 or SASAL_RS05605) and (SASAL_RS05600 or SASAL_RS02610 or SASAL_RS09355 or SASAL_RS18065)

27. Trimethylamine N-oxide reductase menaquinol 8 (extracellular) irreversible, periplasmatic (TMAOR1epp)
   proton [periplasm] + Menaquinol 8 [cytosol] + Trimethylamine N-oxide [periplasm] -> Water [periplasm] + Menaquinone 8 [cytosol] + trimethylamine [periplasm]

28. Trimethylamine N-oxide reductase demethylmenaquinol 8 (extracellular), periplasmatic (TMAOR2epp)
   2-Demethylmenaquinol 8 [cytosol] + proton [periplasm] + Trimethylamine N-oxide [periplasm] <-> 2-Demethylmenaquinone 8 [cytosol] + Water [periplasm] + trimethylamine [periplasm]

29. Hydrogenase (Demethylmenaquinone-8: 2 protons) (HYD3), EC 1.12.99.6
   2-Demethylmenaquinone 8 + Hydrogen -> 2-Demethylmenaquinol 8  (cytosol)
   Genes: (SASAL_RS22060 or SASAL_RS23560 or SASAL_RS15090) and (SASAL_RS23555 or SASAL_RS22065 or SASAL_RS15075)

30. Dimethyl sulfoxide reductase (Demethylmenaquinol 8) (DMSOR2), EC 1.8.5.3
   2-Demethylmenaquinol 8 + Dimethyl sulfoxide -> 2-Demethylmenaquinone 8 + Dimethyl sulfide + Water  (cytosol)
   Genes: (SASAL_RS18065 or SASAL_RS09355 or SASAL_RS05600 or SASAL_RS02610) and (SASAL_RS05610 or SASAL_RS02625 or SASAL_RS09365) and (SASAL_RS05605 or SASAL_RS18060 or SASAL_RS09360 or SASAL_RS26985)

31. NADH dehydrogenase (demethylmenaquinone-8 & 0 protons) (NADH9), EC 1.6.5.3
   2-Demethylmenaquinone 8 + proton + Nicotinamide adenine dinucleotide - reduced -> 2-Demethylmenaquinol 8 + Nicotinamide adenine dinucleotide  (cytosol)
   Genes: WP_000211060.1 or SASAL_RS01310 or SASAL_RS12835

32. Dimethyl sulfoxide reductase (2-demethylmenaquinone), periplasmatic (DMSORdmqpp)
   2-Demethylmenaquinol 8 [cytosol] + Dimethyl sulfoxide [periplasm] -> 2-Demethylmenaquinone 8 [cytosol] + Dimethyl sulfide [periplasm] + Water [periplasm]

33. Trimethylamine N-oxide reductase (demethylmenaquinol 8) (TMAOR2), EC 1.6.6.9
   2-Demethylmenaquinol 8 + proton + Trimethylamine N-oxide -> 2-Demethylmenaquinone 8 + Water + trimethylamine  (cytosol)
   Genes: (SASAL_RS05600 or SASAL_RS02610 or SASAL_RS18065 or SASAL_RS09355) and (SASAL_RS09365 or SASAL_RS02625 or SASAL_RS05610) and (SASAL_RS26985 or SASAL_RS09360 or SASAL_RS18060 or SASAL_RS05605)

34. sn-glycerol 3-phosphate:quinone oxidoreductase (SNG3PQOR)
   Glycerol 3-phosphate + Chinone <-> Dihydroxyacetone phosphate + Hydroquinone  (cytosol)
   Genes: WP_000448173.1